# Ether lipid metabolism - Escherichia coli DH1
KEGG pathway edj00565
Organism: Escherichia coli DH1 (Prokaryotes > Bacteria > Enterobacteria > Escherichia)
Genes are placed on KEGG's reference pathway by orthology. The organism may not use every step.
Class: Metabolism > Lipid metabolism

[Reactions]
O-1-Alk-1-enyl-2-acyl-sn-glycero-3-phosphoethanolamine => 1-(1-Alkenyl)-sn-glycero-3-phosphoethanolamine. O-1-Alk-1-enyl-2-acyl-sn-glycero-3-phosphoethanolamine + H2O <=> 1-(1-Alkenyl)-sn-glycero-3-phosphoethanolamine + Carboxylate (R07379, EC 3.1.1.4). Catalysed by phospholipase A1/A2: pldA (ECDH1ME8569_3700).
1-Radyl-2-acyl-sn-glycero-3-phosphocholine => 1-Organyl-2-lyso-sn-glycero-3-phosphocholine. 1-Radyl-2-acyl-sn-glycero-3-phosphocholine + H2O <=> 1-Organyl-2-lyso-sn-glycero-3-phosphocholine + Carboxylate (R07387, EC 3.1.1.4). Catalysed by phospholipase A1/A2: pldA.
